De Novo Triacylglycerol Biosynthesis TG(21:0/a-13:0/i-19:0) (SMP0035542, PW036444)

Organism: Homo sapiens
Category: Metabolic

Description
A triglyceride (TG, triacylglycerol, TAG, or triacylglyceride) is an ester derived from glycerol and three fatty acids. Triglycerides are the main constituents of body fat in humans and other animals, as well as vegetable fat. They are also present in the blood to enable the bidirectional transference of adipose fat and blood glucose from the liver, and are a major component of human skin oils. (Wikipedia) De novo biosynthesis of triglycerides is also known as the phosphatidic acid pathway, and it is mainly associated with the liver and adipose tissue. All membrane-localized enzymes are coloured dark green in the image. First, dihydroxyacetone phosphate (or glycerone phosphate) from glycolysis is used by the cytosolic enzyme glycerol-3-phosphate dehydrogenase [NAD(+)] to synthesize sn-glycerol 3-phosphate. Second, the mitochondrial outer membrane enzyme glycerol-3-phosphate acyltransferase esterifies an acyl-group to the sn-1 position of sn-glycerol 3-phosphate to form 1-acyl-sn-glycerol 3-phosphate (lysophosphatidic acid or LPA). The next three steps are localized to the endoplasmic reticulum membrane. The enzyme 1-acyl-sn-glycerol-3-phosphate acyltransferase converts LPA into phosphatidic acid (1,2-diacyl-sn-glycerol 3-phosphate) by esterifying an acyl-group to the sn-2 position of the glycerol backbone. Next, magnesium-dependent phosphatidate phosphatase catalyzes the conversion of phosphatidic acid into diacylglycerol. Last, the enzyme diacylglycerol O-acyltransferase synthesizes triacylglycerol from diacylglycerol and a fatty acyl-CoA.

Steps
1. NADH + Dihydroxyacetone phosphate + Hydrogen Ion => NAD + Glycerol 3-phosphate; catalysed by Glycerol-3-phosphate dehydrogenase [NAD(+)], cytoplasmic (GPD1)
2. Heneicosanoyl-CoA + Glycerol 3-phosphate => Coenzyme A + LPA(21:0/0:0); catalysed by Glycerol-3-phosphate acyltransferase 1, mitochondrial (GPAM)
3. Anteisotridecanoyl-CoA + LPA(21:0/0:0) => Coenzyme A + PA(21:0/a-13:0); catalysed by 1-acyl-sn-glycerol-3-phosphate acyltransferase alpha (AGPAT1)
4. Water + PA(21:0/a-13:0) => DG(21:0/a-13:0/0:0) + Phosphate; catalysed by Phosphatidate phosphatase LPIN1 (LPIN1)
5. DG(21:0/a-13:0/0:0) + Isononadecanoyl-CoA => Coenzyme A + TG(21:0/a-13:0/i-19:0); catalysed by Diacylglycerol O-acyltransferase 1 (DGAT1)

Linked pathways
Glycolysis via Dihydroxyacetone phosphate

Proteins
Glycerol-3-phosphate acyltransferase 1, mitochondrial (GPAM, Q9HCL2); Glycerol-3-phosphate dehydrogenase [NAD(+)], cytoplasmic (GPD1, P21695); 1-acyl-sn-glycerol-3-phosphate acyltransferase alpha (AGPAT1, Q99943); Diacylglycerol O-acyltransferase 1 (DGAT1, O75907); Phosphatidate phosphatase LPIN1 (LPIN1, Q14693)

Metabolites
Anteisotridecanoyl-CoA; Coenzyme A; DG(21:0/a-13:0/0:0); Dihydroxyacetone phosphate; Glycerol 3-phosphate; Heneicosanoyl-CoA; Hydrogen Ion; Isononadecanoyl-CoA; LPA(21:0/0:0); NAD; NADH; PA(21:0/a-13:0); Phosphate; TG(21:0/a-13:0/i-19:0); Water

References
PMID 18238778, PMID 21873652, PMID 16214399, PMID 8944226, PMID 24549054, PMID 7772607, PMID 14702039, PMID 17974005